Citric acid cycle in Enterococcus faecalis S613
Subsystem of AGORA2 Enterococcus faecalis S613, a genome-scale metabolic model of Enterococcus faecalis S613, version 2.01. It holds 5 reactions and 8 genes.

1. Citrate Lyase (CITL), EC 4.1.3.6
   Citrate -> Acetate + Oxaloacetate  (cytosol)
   Genes: HMPREF9376_RS11170 or HMPREF9376_RS11175 or HMPREF9376_RS11165
   Rhea 10763; KEGG R00362; MetaNetX MNXR96731

2. Malate Dehydrogenase (MDH), EC 1.1.1.299, 1.1.1.37
   L-malate + Nicotinamide adenine dinucleotide <-> proton + Nicotinamide adenine dinucleotide - reduced + Oxaloacetate  (cytosol)
   Genes: 699185.3.1422_38.peg or 699185.3.2393_38.peg
   Rhea 21435; KEGG R00342; MetaNetX MNXR101439

3. ITP oxaloacetate carboxy lyase adding ITP phosphoenolpyruvate forming, irreversible (OAACLi)
   ITP(3-) + Oxaloacetate -> Carbon dioxide + IDP(3-) + Phosphoenolpyruvate  (cytosol)
   Genes: HMPREF9376_RS05055 or WP_002389806.1

4. fumarate reductase (FRD7), EC 1.3.99.1
   Fumarate + Ubiquinol-8 -> Ubiquinone-8 + Succinate  (cytosol)

5. succinate dehydrogenase (SUCD1), EC 1.3.5.2
   Flavin adenine dinucleotide oxidized + Succinate <-> Flavin adenine dinucleotide reduced + Fumarate  (cytosol)
   Genes: HMPREF9376_RS05630
   MetaNetX MNXR82874